One subsystem of CL_bin_27_pep (JianfengLiu1/Biohydrogen_GEMs_iMeta), a genome-scale metabolic model of an organism or community that the file does not name: 22 reactions and 21 genes.
The model file names no subsystems; reactions are grouped by the subsystem or pathway that their identifiers have in BiGG, VMH, KEGG or MetaCyc, so a group may be only a fragment of its pathway.

1. Enolase, EC 4.2.1.11
   D-Glycerate 2-phosphate ⇌ H2O + Phosphoenolpyruvate  (cytosol)
   Genes: CL_bin_27_GM000626 or CL_bin_27_GM000627

2. Pyruvate kinase, EC 2.7.1.40
   ADP + H+ + Phosphoenolpyruvate → ATP + Pyruvate  (cytosol)
   Genes: CL_bin_27_GM000911

3. Pyruvate dehydrogenase, EC 1.2.1.51, 1.2.4.1, 1.8.1.4, 2.3.1.12
   CoA + NAD+ + Pyruvate → Acetyl-CoA + CO2 + NADH  (cytosol)
   Genes: CL_bin_27_GM001542

4. Pyruvate-ferredoxin oxidoreductase, EC 1.2.7.1, 1.2.7.11
   CoA + 2 Oxidized ferredoxin + Pyruvate → Acetyl-CoA + CO2 + 2 Reduced ferredoxin + H+  (cytosol)
   Genes: CL_bin_27_GM000077 and CL_bin_27_GM000465

5. Glucose 6 phosphate isomerase, EC 5.3.1.9
   Beta D glucose 6 phosphate ⇌ D-Fructose 6-phosphate  (cytosol)
   Genes: CL_bin_27_GM001471

6. Phosphofructokinase, EC 2.7.1.11
   ATP + D-Fructose 6-phosphate → ADP + D-Fructose 1,6-bisphosphate + H+  (cytosol)
   Genes: CL_bin_27_GM000298

7. Fructose-bisphosphate aldolase, EC 4.1.2.13
   D-Fructose 1,6-bisphosphate ⇌ Dihydroxyacetone phosphate + Glyceraldehyde 3-phosphate  (cytosol)
   Genes: CL_bin_27_GM001046

8. Triose-phosphate isomerase, EC 5.3.1.1
   Dihydroxyacetone phosphate ⇌ Glyceraldehyde 3-phosphate  (cytosol)
   Genes: CL_bin_27_GM000476 or CL_bin_27_GM001238

9. Glyceraldehyde-3-phosphate dehydrogenase, EC 1.2.1.12, 1.2.1.59
   Glyceraldehyde 3-phosphate + NAD+ + Phosphate ⇌ 3-Phospho-D-glyceroyl phosphate + H+ + NADH  (cytosol)
   Genes: CL_bin_27_GM000967 or CL_bin_27_GM001343

10. Glyceraldehyde-3-phosphate dehydrogenase (NAD(P)+) (phosphorylating), EC 1.2.1.13, 1.2.1.59
   3-Phospho-D-glyceroyl phosphate + H+ + NADPH → Glyceraldehyde 3-phosphate + NADP+ + Phosphate  (cytosol)
   Genes: CL_bin_27_GM001343

11. Phosphoglycerate kinase, EC 2.7.2.3
   3-Phospho-D-glycerate + ATP ⇌ 3-Phospho-D-glyceroyl phosphate + ADP  (cytosol)
   Genes: CL_bin_27_GM001238

12. Fructose-bisphosphatase, EC 3.1.3.11
   D-Fructose 1,6-bisphosphate + H2O → D-Fructose 6-phosphate + Phosphate  (cytosol)
   Genes: CL_bin_27_GM000346

13. Glucose-6-phosphate isomerase, EC 5.3.1.9
   D-Glucose 6-phosphate ⇌ D-Fructose 6-phosphate  (cytosol)
   Genes: CL_bin_27_GM001471

14. Glucose-6-phosphateisomerase,glycosome
   Alpha-D-glucose 6 phosphate ⇌ D-Fructose 6-phosphate  (cytosol)
   Genes: CL_bin_27_GM001471

15. Phosphofructokinase (ppi-dependent, EC 2.7.1.90
   D-Fructose 1,6-bisphosphate + H+ + Phosphate → D-Fructose 6-phosphate + Diphosphate  (cytosol)
   Genes: CL_bin_27_GM000953

16. Aldose 1-epimerase (glucose)
   D-Glucose (glc__bD_c) ⇌ D-Glucose (glc__D_c)  (cytosol)
   Genes: CL_bin_27_GM000892

17. Hexokinase (D-glucose:ATP), EC 2.7.1.1, 2.7.1.2
   ATP + D-Glucose → ADP + D-Glucose 6-phosphate + H+  (cytosol)
   Genes: CL_bin_27_GM000617 or CL_bin_27_GM001467

18. Glycine-cleavage complex, EC 1.8.1.4
   Dihydrolipolprotein H2S2X + NAD+ → H+ + Lipoylprotein S2X + NADH  (cytosol)
   Genes: CL_bin_27_GM001542

19. Phosphoglucomutase, EC 5.4.2.2, 5.4.2.5
   D-Glucose 1-phosphate ⇌ Alpha-D-glucose 6 phosphate  (cytosol)
   Genes: CL_bin_27_GM000349

20. Phosphoglycerate mutase, EC 5.4.2.1, 5.4.2.11, 5.4.2.12
   D-Glycerate 2-phosphate ⇌ 3-Phospho-D-glycerate  (cytosol)
   Genes: CL_bin_27_GM000780

21. 1,4-alpha-glucan branching enzyme (glycogen -> bglycogen), EC 2.4.1.18
   Glycogen C6H10O5 → Branching glycogen  (cytosol)
   Genes: CL_bin_27_GM001373

22. Glycogen debranching enzyme (bglycogen -> glycogen), EC 2.4.1.18
   Branching glycogen → Glycogen C6H10O5  (cytosol)

Subsystem: Glycolysis / Gluconeogenesis